Carbon metabolism - Aggregatimonas sangjinii
KEGG pathway asag01200
Organism: Aggregatimonas sangjinii (Prokaryotes > Bacteria > Bacteroidota > Aggregatimonas)
Derived from the reference map by orthology, which does not show that the pathway is active here.
Class: Pathway map

[Pentose phosphate pathway (Pentose phosphate cycle) (module M00004, complete in this genome)]
1. beta-D-Glucose 6-phosphate => D-Glucono-1,5-lactone 6-phosphate. beta-D-Glucose 6-phosphate + NADP+ <=> D-Glucono-1,5-lactone 6-phosphate + NADPH + H+ (R02736, EC 1.1.1.363, 1.1.1.49). Catalysed by glucose-6-phosphate 1-dehydrogenase: zwf (FGM00_09575). Alternatively: beta-D-Glucose 6-phosphate + NAD+ <=> D-Glucono-1,5-lactone 6-phosphate + NADH + H+ (R10907, EC 1.1.1.363). Catalysed by glucose-6-phosphate 1-dehydrogenase: zwf.
2. D-Glucono-1,5-lactone 6-phosphate => 6-Phospho-D-gluconate. D-Glucono-1,5-lactone 6-phosphate + H2O <=> 6-Phospho-D-gluconate (R02035, EC 3.1.1.31). Catalysed by 6-phosphogluconolactonase: pgl (FGM00_09570); 6-phosphogluconolactonase: FGM00_16025.
3. 6-Phospho-D-gluconate => D-Ribulose 5-phosphate. 6-Phospho-D-gluconate + NADP+ <=> D-Ribulose 5-phosphate + CO2 + NADPH + H+ (R01528, EC 1.1.1.44). Catalysed by 6-phosphogluconate dehydrogenase: gndA (FGM00_09580). Alternatively: 6-Phospho-D-gluconate + NAD+ <=> D-Ribulose 5-phosphate + CO2 + NADH + H+ (R10221, EC 1.1.1.343). Catalysed by 6-phosphogluconate dehydrogenase: gndA.
4. D-Ribulose 5-phosphate <=> D-Xylulose 5-phosphate (R01529, EC 5.1.3.1). Catalysed by ribulose-phosphate 3-epimerase: FGM00_02685.
5. From the product of step 3: D-Ribulose 5-phosphate <=> D-Ribose 5-phosphate. D-Ribose 5-phosphate <=> D-Ribulose 5-phosphate (R01056, EC 5.3.1.6). Catalysed by ribose 5-phosphate isomerase B: FGM00_17915.
6. D-Ribose 5-phosphate + D-Xylulose 5-phosphate <=> Sedoheptulose 7-phosphate + D-Glyceraldehyde 3-phosphate. Sedoheptulose 7-phosphate + D-Glyceraldehyde 3-phosphate <=> D-Ribose 5-phosphate + D-Xylulose 5-phosphate (R01641, EC 2.2.1.1). Catalysed by transketolase: FGM00_10795, FGM00_10800.
7. Sedoheptulose 7-phosphate + D-Glyceraldehyde 3-phosphate <=> D-Erythrose 4-phosphate + D-Fructose 6-phosphate (R08575, EC 2.2.1.2). Catalysed by transaldolase: fsa (FGM00_08890).
8. D-Erythrose 4-phosphate + D-Xylulose 5-phosphate <=> D-Fructose 6-phosphate + D-Glyceraldehyde 3-phosphate. D-Fructose 6-phosphate + D-Glyceraldehyde 3-phosphate <=> D-Erythrose 4-phosphate + D-Xylulose 5-phosphate (R01067, EC 2.2.1.1). Catalysed by transketolase: FGM00_10795, FGM00_10800.
9. D-Fructose 6-phosphate <=> alpha-D-Glucose 6-phosphate. alpha-D-Glucose 6-phosphate <=> D-Fructose 6-phosphate (R13199, EC 5.3.1.9). Catalysed by glucose-6-phosphate isomerase: FGM00_19150.
10. alpha-D-Glucose 6-phosphate <=> beta-D-Glucose 6-phosphate (R02739, EC 5.3.1.9). Catalysed by glucose-6-phosphate isomerase: FGM00_19150.

[Glycolysis (Embden-Meyerhof pathway), glucose => pyruvate (module M00001, complete in this genome)]
1. alpha-D-Glucose => alpha-D-Glucose 6-phosphate. Polyphosphate + alpha-D-Glucose <=> Polyphosphate + alpha-D-Glucose 6-phosphate (R02189, EC 2.7.1.63). Catalysed by polyphosphate glucokinase: FGM00_12735.
2. alpha-D-Glucose 6-phosphate <=> D-Fructose 6-phosphate. Reaction R13199 (FGM00_19150), as in step 9 of module M00004.
3. D-Fructose 6-phosphate => D-Fructose 1,6-bisphosphate. ATP + D-Fructose 6-phosphate <=> ADP + D-Fructose 1,6-bisphosphate (R00756, EC 2.7.1.11). Catalysed by 6-phosphofructokinase 1: pfkA (FGM00_05830).
4. D-Fructose 1,6-bisphosphate <=> Glycerone phosphate + D-Glyceraldehyde 3-phosphate (R01068, EC 4.1.2.13). Catalysed by fructose-bisphosphate aldolase, class II: fbaA (FGM00_02740).
5. Glycerone phosphate <=> D-Glyceraldehyde 3-phosphate. D-Glyceraldehyde 3-phosphate <=> Glycerone phosphate (R01015, EC 5.3.1.1). Catalysed by triosephosphate isomerase (TIM): FGM00_12470.
6. D-Glyceraldehyde 3-phosphate <=> 3-Phospho-D-glyceroyl phosphate. D-Glyceraldehyde 3-phosphate + Orthophosphate + NAD+ <=> 3-Phospho-D-glyceroyl phosphate + NADH + H+ (R01061, EC 1.2.1.12). Catalysed by glyceraldehyde 3-phosphate dehydrogenase (phosphorylating): gap (FGM00_03130), gap (FGM00_05835), FGM00_09270.
7. 3-Phospho-D-glyceroyl phosphate <=> 3-Phospho-D-glycerate. ATP + 3-Phospho-D-glycerate <=> ADP + 3-Phospho-D-glyceroyl phosphate (R01512, EC 2.7.2.3). Catalysed by phosphoglycerate kinase: FGM00_17795.
8. 3-Phospho-D-glycerate <=> 2-Phospho-D-glycerate. 2-Phospho-D-glycerate <=> 3-Phospho-D-glycerate (R01518, EC 5.4.2.12). Catalysed by 2,3-bisphosphoglycerate-independent phosphoglycerate mutase: FGM00_03000.
9. 2-Phospho-D-glycerate <=> Phosphoenolpyruvate. 2-Phospho-D-glycerate <=> Phosphoenolpyruvate + H2O (R00658, EC 4.2.1.11). Catalysed by enolase 1/2/3: FGM00_13315.
10. Phosphoenolpyruvate => Pyruvate. ATP + Pyruvate <=> ADP + Phosphoenolpyruvate (R00200, EC 2.7.1.40). Catalysed by pyruvate kinase: pyk (FGM00_18745).

[Citrate cycle (TCA cycle, Krebs cycle) (module M00009, complete in this genome)]
1. Acetyl-CoA + Oxaloacetate <=> Citrate. Citrate + CoA <=> Acetyl-CoA + H2O + Oxaloacetate (R00351, EC 2.3.3.1). Catalysed by citrate synthase: FGM00_13305.
2. Citrate => Isocitrate. Citrate <=> cis-Aconitate + H2O (R01325, EC 4.2.1.3). Catalysed by aconitate hydratase A / 2-methylisocitrate dehydratase: FGM00_11480. Then: Isocitrate <=> cis-Aconitate + H2O (R01900, EC 4.2.1.3). Catalysed by aconitate hydratase A / 2-methylisocitrate dehydratase: FGM00_11480. Alternatively: Citrate <=> Isocitrate (R01324, EC 4.2.1.3). Catalysed by aconitate hydratase A / 2-methylisocitrate dehydratase: FGM00_11480.
3. Isocitrate => 2-Oxoglutarate. Isocitrate + NADP+ <=> Oxalosuccinate + NADPH + H+ (R01899, EC 1.1.1.42). Catalysed by isocitrate dehydrogenase: FGM00_09300. Then: Oxalosuccinate <=> 2-Oxoglutarate + CO2 (R00268, EC 1.1.1.42). Catalysed by isocitrate dehydrogenase: FGM00_09300. Alternatively: Isocitrate + NADP+ <=> 2-Oxoglutarate + CO2 + NADPH + H+ (R00267, EC 1.1.1.42). Catalysed by isocitrate dehydrogenase: FGM00_09300.
4. 2-Oxoglutarate + Enzyme N6-(lipoyl)lysine => [Dihydrolipoyllysine-residue succinyltransferase] S-succinyldihydrolipoyllysine. 2-Oxoglutarate + Thiamin diphosphate <=> 3-Carboxy-1-hydroxypropyl-ThPP + CO2 (R00621, EC 1.2.4.2). Catalysed by 2-oxoglutarate dehydrogenase E1 component: FGM00_14575. Then: 3-Carboxy-1-hydroxypropyl-ThPP + Enzyme N6-(lipoyl)lysine <=> [Dihydrolipoyllysine-residue succinyltransferase] S-succinyldihydrolipoyllysine + Thiamin diphosphate (R03316, EC 1.2.4.2). Catalysed by 2-oxoglutarate dehydrogenase E1 component: FGM00_14575. Alternatively: 2-Oxoglutarate + Enzyme N6-(lipoyl)lysine <=> [Dihydrolipoyllysine-residue succinyltransferase] S-succinyldihydrolipoyllysine + CO2 (R01700, EC 1.2.4.2). Catalysed by 2-oxoglutarate dehydrogenase E1 component: FGM00_14575.
5. [Dihydrolipoyllysine-residue succinyltransferase] S-succinyldihydrolipoyllysine => Succinyl-CoA + Enzyme N6-(dihydrolipoyl)lysine. Succinyl-CoA + Enzyme N6-(dihydrolipoyl)lysine <=> CoA + [Dihydrolipoyllysine-residue succinyltransferase] S-succinyldihydrolipoyllysine (R02570, EC 2.3.1.61). Catalysed by 2-oxoglutarate dehydrogenase E2 component (dihydrolipoamide succinyltransferase): FGM00_03775, odhB (FGM00_14570).
6. Enzyme N6-(dihydrolipoyl)lysine => Enzyme N6-(lipoyl)lysine. Enzyme N6-(dihydrolipoyl)lysine + NAD+ <=> Enzyme N6-(lipoyl)lysine + NADH + H+ (R07618, EC 1.8.1.4). Catalysed by dihydrolipoyl dehydrogenase: lpdA (FGM00_04145), lpdA (FGM00_08275).
7. Succinyl-CoA <=> Succinate. ATP + Succinate + CoA <=> ADP + Orthophosphate + Succinyl-CoA (R00405, EC 6.2.1.5). Catalysed by succinyl-CoA synthetase alpha subunit: sucD (FGM00_06745); succinyl-CoA synthetase beta subunit: sucC (FGM00_11940).
8. Succinate <=> Fumarate. Quinone + Succinate <=> Hydroquinone + Fumarate (R02164, EC 1.3.5.1). Catalysed by succinate dehydrogenase flavoprotein subunit: FGM00_11115, FGM00_17330; succinate dehydrogenase iron-sulfur subunit: FGM00_11120, FGM00_17335; succinate dehydrogenase cytochrome b subunit: FGM00_11110, FGM00_17325.
9. Fumarate <=> (S)-Malate. (S)-Malate <=> Fumarate + H2O (R01082, EC 4.2.1.2). Catalysed by fumarate hydratase, class II: fumC (FGM00_08610).
10. (S)-Malate <=> Oxaloacetate. (S)-Malate + NAD+ <=> Oxaloacetate + NADH + H+ (R00342, EC 1.1.1.37). Catalysed by malate dehydrogenase: mdh (FGM00_12635).

[Glycine cleavage system (module M00621, complete in this genome)]
1. Glycine + Lipoylprotein <=> [Protein]-S8-aminomethyldihydrolipoyllysine + CO2 (R03425, EC 1.4.4.2). Catalysed by glycine cleavage system P protein (glycine dehydrogenase): gcvP (FGM00_13730).
2. [Protein]-S8-aminomethyldihydrolipoyllysine + Tetrahydrofolate <=> Dihydrolipoylprotein + 5,10-Methylenetetrahydrofolate + Ammonia (R04125, EC 2.1.2.10). Catalysed by glycine cleavage system T protein (aminomethyltransferase): gcvT (FGM00_04510).
3. Dihydrolipoylprotein => Lipoylprotein. Dihydrolipoylprotein + NAD+ <=> Lipoylprotein + NADH + H+ (R03815, EC 1.8.1.4). Catalysed by dihydrolipoyl dehydrogenase: lpdA.
4. From the substrate of step 2: Glycine + Tetrahydrofolate => Ammonia + 5,10-Methylenetetrahydrofolate. Glycine + Tetrahydrofolate + NAD+ <=> 5,10-Methylenetetrahydrofolate + Ammonia + CO2 + NADH + H+ (R01221, EC 1.4.1.27). Catalysed by glycine cleavage system P protein (glycine dehydrogenase): gcvP; dihydrolipoyl dehydrogenase: lpdA; glycine cleavage system T protein (aminomethyltransferase): gcvT; glycine cleavage system H protein: gcvH (FGM00_14175).

[Phosphate acetyltransferase-acetate kinase pathway, acetyl-CoA => acetate (module M00579, complete in this genome)]
1. Acetyl-CoA <=> Acetyl phosphate. Acetyl-CoA + Orthophosphate <=> CoA + Acetyl phosphate (R00230, EC 2.3.1.8). Catalysed by phosphate acetyltransferase: FGM00_10115.
2. Acetyl phosphate <=> Acetate. ATP + Acetate <=> ADP + Acetyl phosphate (R00315, EC 2.7.2.1). Catalysed by acetate kinase: FGM00_10120.

[Reductive pentose phosphate cycle (Calvin cycle) (module M00165, partly present)]
1. CO2 + D-Ribulose 1,5-bisphosphate => 3-Phospho-D-glycerate. Reaction R00024. No gene is listed for this step.
2. 3-Phospho-D-glycerate <=> 3-Phospho-D-glyceroyl phosphate. Reaction R01512 (FGM00_17795), as in step 7 of module M00001.
3. 3-Phospho-D-glyceroyl phosphate <=> D-Glyceraldehyde 3-phosphate. Reaction R01061 (gap, FGM00_09270), as in step 6 of module M00001.
4. D-Glyceraldehyde 3-phosphate <=> Glycerone phosphate. Reaction R01015 (FGM00_12470), as in step 5 of module M00001.
5. D-Glyceraldehyde 3-phosphate + Glycerone phosphate <=> D-Fructose 1,6-bisphosphate. Reaction R01068 (fbaA), as in step 4 of module M00001.
6. D-Fructose 1,6-bisphosphate => D-Fructose 6-phosphate. D-Fructose 1,6-bisphosphate + H2O <=> D-Fructose 6-phosphate + Orthophosphate (R00762, EC 3.1.3.11). Catalysed by fructose-1,6-bisphosphatase I: FGM00_15290.
7. D-Fructose 6-phosphate + D-Glyceraldehyde 3-phosphate <=> D-Erythrose 4-phosphate + D-Xylulose 5-phosphate. Reaction R01067 (FGM00_10795, FGM00_10800), as in step 8 of module M00004.
8. D-Erythrose 4-phosphate + Glycerone phosphate => Sedoheptulose 1,7-bisphosphate. Sedoheptulose 1,7-bisphosphate <=> Glycerone phosphate + D-Erythrose 4-phosphate (R01829, EC 4.1.2.13). Catalysed by fructose-bisphosphate aldolase, class II: fbaA.
9. From the product of step 7: D-Erythrose 4-phosphate + D-Fructose 6-phosphate <=> Sedoheptulose 7-phosphate + D-Glyceraldehyde 3-phosphate. Reaction R08575 (fsa), as in step 7 of module M00004.
10. From the product of step 8: Sedoheptulose 1,7-bisphosphate => Sedoheptulose 7-phosphate. Reaction R01845. No gene is listed for this step.
11. Sedoheptulose 7-phosphate + D-Glyceraldehyde 3-phosphate <=> D-Ribose 5-phosphate + D-Xylulose 5-phosphate. Reaction R01641 (FGM00_10795, FGM00_10800), as in step 6 of module M00004.
12. D-Ribose 5-phosphate <=> D-Ribulose 5-phosphate. Reaction R01056 (FGM00_17915), as in step 5 of module M00004.
13. From the product of step 11: D-Xylulose 5-phosphate <=> D-Ribulose 5-phosphate. Reaction R01529 (FGM00_02685), as in step 4 of module M00004.
14. D-Ribulose 5-phosphate => D-Ribulose 1,5-bisphosphate. Reaction R01523. No gene is listed for this step.

[Semi-phosphorylative Entner-Doudoroff pathway, gluconate => glycerate-3P (module M00308, partly present)]
1. D-Gluconic acid => 2-Dehydro-3-deoxy-D-gluconate. Reaction R01538. No gene is listed for this step.
2. 2-Dehydro-3-deoxy-D-gluconate => 2-Dehydro-3-deoxy-6-phospho-D-gluconate. ATP + 2-Dehydro-3-deoxy-D-gluconate <=> ADP + 2-Dehydro-3-deoxy-6-phospho-D-gluconate (R01541, EC 2.7.1.45). Catalysed by 2-dehydro-3-deoxygluconokinase: FGM00_07260, FGM00_07330.
3. 2-Dehydro-3-deoxy-6-phospho-D-gluconate <=> D-Glyceraldehyde 3-phosphate + Pyruvate (R05605, EC 4.1.2.14). Catalysed by 2-dehydro-3-deoxyphosphogluconate aldolase / (4S)-4-hydroxy-2-oxoglutarate aldolase: FGM00_07335, FGM00_18150.
4. D-Glyceraldehyde 3-phosphate <=> 3-Phospho-D-glyceroyl phosphate. Reaction R01061 (gap, FGM00_09270), as in step 6 of module M00001.
5. 3-Phospho-D-glyceroyl phosphate <=> 3-Phospho-D-glycerate. Reaction R01512 (FGM00_17795), as in step 7 of module M00001.

[Propanoyl-CoA metabolism, propanoyl-CoA => succinyl-CoA (module M00741, partly present)]
1. Propanoyl-CoA => (S)-Methylmalonyl-CoA. ATP + Propanoyl-CoA + HCO3- <=> ADP + Orthophosphate + (S)-Methylmalonyl-CoA (R01859, EC 6.4.1.3). Catalysed by propionyl-CoA carboxylase beta subunit: FGM00_00630.
2. (S)-Methylmalonyl-CoA => (R)-Methylmalonyl-CoA. (R)-Methylmalonyl-CoA <=> (S)-Methylmalonyl-CoA (R02765, EC 5.1.99.1). Catalysed by methylmalonyl-CoA/ethylmalonyl-CoA epimerase: mce (FGM00_18065).
3. (R)-Methylmalonyl-CoA <=> Succinyl-CoA (R00833, EC 5.4.99.2). Catalysed by methylmalonyl-CoA mutase: FGM00_00635, scpA (FGM00_00640).

[Serine biosynthesis, glycerate-3P => serine (module M00020, partly present)]
1. 3-Phospho-D-glycerate => 3-Phosphonooxypyruvate. 3-Phospho-D-glycerate + NAD+ <=> 3-Phosphonooxypyruvate + NADH + H+ (R01513, EC 1.1.1.95). Catalysed by D-3-phosphoglycerate dehydrogenase / 2-oxoglutarate reductase: FGM00_06575, FGM00_08115, serA (FGM00_09400), FGM00_15215.
2. 3-Phosphonooxypyruvate => O-Phospho-L-serine. O-Phospho-L-serine + 2-Oxoglutarate <=> 3-Phosphonooxypyruvate + L-Glutamate (R04173, EC 2.6.1.52). Catalysed by phosphoserine aminotransferase: serC (FGM00_06580).
3. O-Phospho-L-serine => L-Serine. Reaction R00582. No gene is listed for this step.

[C4-dicarboxylic acid cycle, phosphoenolpyruvate carboxykinase type (module M00170, partly present)]
1. Phosphoenolpyruvate => Oxaloacetate. Orthophosphate + Oxaloacetate <=> H2O + Phosphoenolpyruvate + CO2 (R00345, EC 4.1.1.31). Catalysed by phosphoenolpyruvate carboxylase: FGM00_03375.
2. Oxaloacetate <=> L-Aspartate. Reaction R00355. No gene is listed for this step.
3. L-Aspartate <=> Oxaloacetate. Reaction R00355. No gene is listed for this step.
4. Oxaloacetate => Phosphoenolpyruvate. ATP + Oxaloacetate <=> ADP + Phosphoenolpyruvate + CO2 (R00341, EC 4.1.1.49). Catalysed by phosphoenolpyruvate carboxykinase (ATP): pckA (FGM00_00055).

[Further reactions]
Acetyl-CoA => Malonyl-CoA. ATP + Acetyl-CoA + HCO3- <=> ADP + Orthophosphate + Malonyl-CoA (R00742, EC 6.4.1.2). Catalysed by acetyl-CoA carboxylase, biotin carboxylase subunit: accC (FGM00_18490); acetyl-CoA carboxylase carboxyl transferase subunit alpha: FGM00_10775; acetyl-CoA carboxylase carboxyl transferase subunit beta: accD (FGM00_02735); acetyl-CoA carboxylase biotin carboxyl carrier protein: accB (FGM00_18485).
Crotonoyl-CoA <=> (S)-3-Hydroxybutanoyl-CoA. (S)-3-Hydroxybutanoyl-CoA <=> Crotonoyl-CoA + H2O (R03026, EC 4.2.1.150). Catalysed by short-chain-enoyl-CoA hydratase: FGM00_16180.
(S)-3-Hydroxybutanoyl-CoA <=> Acetoacetyl-CoA. (S)-3-Hydroxybutanoyl-CoA + NAD+ <=> Acetoacetyl-CoA + NADH + H+ (R01975, EC 1.1.1.35). Catalysed by 3-hydroxyacyl-CoA dehydrogenase: FGM00_09820.
Acetoacetyl-CoA <=> Acetyl-CoA. 2 Acetyl-CoA <=> CoA + Acetoacetyl-CoA (R00238, EC 2.3.1.9). Catalysed by acetyl-CoA C-acetyltransferase: FGM00_04565.
(2S)-Ethylmalonyl-CoA <=> (2R)-Ethylmalonyl-CoA (R09979, EC 5.1.99.1). Catalysed by methylmalonyl-CoA/ethylmalonyl-CoA epimerase: mce.
Pyruvate => Oxaloacetate. ATP + Pyruvate + HCO3- <=> ADP + Orthophosphate + Oxaloacetate (R00344, EC 6.4.1.1). Catalysed by pyruvate carboxylase: FGM00_03365; pyruvate carboxylase subunit A: accC (FGM00_00625).
Glycine => L-Serine. 5,10-Methylenetetrahydrofolate + Glycine + H2O <=> Tetrahydrofolate + L-Serine (R00945, EC 2.1.2.1). Catalysed by glycine hydroxymethyltransferase: FGM00_08970.
Acetate => Acetyl-CoA. ATP + Acetate + CoA <=> AMP + Diphosphate + Acetyl-CoA (R00235, EC 6.2.1.1). Catalysed by acetyl-CoA synthetase: acs (FGM00_05695).
10-Formyltetrahydrofolate => 5,10-Methenyltetrahydrofolate. 5,10-Methenyltetrahydrofolate + H2O <=> 10-Formyltetrahydrofolate + H+ (R01655, EC 3.5.4.9). Catalysed by methylenetetrahydrofolate dehydrogenase (NADP+) / methenyltetrahydrofolate cyclohydrolase: FGM00_13240.
5,10-Methenyltetrahydrofolate => 5,10-Methylenetetrahydrofolate. 5,10-Methylenetetrahydrofolate + NADP+ <=> 5,10-Methenyltetrahydrofolate + NADPH (R01220, EC 1.5.1.5). Catalysed by methylenetetrahydrofolate dehydrogenase (NADP+) / methenyltetrahydrofolate cyclohydrolase: FGM00_13240.
5,10-Methylenetetrahydrofolate => 5-Methyltetrahydrofolate. 5-Methyltetrahydrofolate + NAD+ <=> 5,10-Methylenetetrahydrofolate + NADH + H+ (R07168, EC 1.5.1.54). Catalysed by methylenetetrahydrofolate reductase (NADH): metF (FGM00_02315).
Propanoyl-CoA => Propenoyl-CoA. Propanoyl-CoA + Oxygen <=> Propenoyl-CoA + Hydrogen peroxide (R12356, EC 1.3.3.6). Catalysed by acyl-CoA oxidase: FGM00_14285.
(S)-Malate <=> Pyruvate + CO2. (S)-Malate + NADP+ <=> Pyruvate + CO2 + NADPH + H+ (R00216, EC 1.1.1.40). Catalysed by malate dehydrogenase (oxaloacetate-decarboxylating)(NADP+): FGM00_14195.
L-Serine => O-Acetyl-L-serine. L-Serine + Acetyl-CoA <=> O-Acetyl-L-serine + CoA (R00586, EC 2.3.1.30). Catalysed by serine O-acetyltransferase: FGM00_08195, FGM00_16615.
D-Ribose 5-phosphate <=> 5-Phospho-alpha-D-ribose 1-diphosphate. ATP + D-Ribose 5-phosphate <=> AMP + 5-Phospho-alpha-D-ribose 1-diphosphate (R01049, EC 2.7.6.1). Catalysed by ribose-phosphate pyrophosphokinase: FGM00_15145.
(Z)-But-2-ene-1,2,3-tricarboxylate <=> (2S,3R)-3-Hydroxybutane-1,2,3-tricarboxylate. (2S,3R)-3-Hydroxybutane-1,2,3-tricarboxylate <=> (Z)-But-2-ene-1,2,3-tricarboxylate + H2O (R04425, EC 4.2.1.99). Catalysed by aconitate hydratase A / 2-methylisocitrate dehydratase: FGM00_11480.
Pyruvate => Acetyl-CoA. Pyruvate + CoA + NAD+ <=> Acetyl-CoA + CO2 + NADH + H+ (R00209, EC 1.2.1.104). Catalysed by pyruvate dehydrogenase E1 component subunit alpha: pdhA (FGM00_01865); pyruvate dehydrogenase E1 component subunit beta: FGM00_02020; dihydrolipoyl dehydrogenase: lpdA; pyruvate dehydrogenase E2 component (dihydrolipoyllysine-residue acetyltransferase): FGM00_01870.
Butanoyl-CoA => Crotonoyl-CoA. Butanoyl-CoA + FAD <=> FADH2 + Crotonoyl-CoA (R01175, EC 1.3.3.6). Catalysed by acyl-CoA oxidase: FGM00_14285.
(S)-3-Hydroxybutanoyl-CoA <=> Acetoacetyl-CoA. (S)-3-Hydroxybutanoyl-CoA + NADP+ <=> Acetoacetyl-CoA + NADPH + H+ (R01976, EC 1.1.1.157). Catalysed by 3-hydroxybutyryl-CoA dehydrogenase: FGM00_09025.
D-Glyceraldehyde 3-phosphate => 3-Phospho-D-glycerate. D-Glyceraldehyde 3-phosphate + NADP+ + H2O <=> 3-Phospho-D-glycerate + NADPH + H+ (R01058, EC 1.2.1.9). Catalysed by glyceraldehyde-3-phosphate dehydrogenase (NADP+): FGM00_06960.
2-Oxoglutarate => Succinyl-CoA. 2-Oxoglutarate + CoA + NAD+ <=> Succinyl-CoA + CO2 + NADH + H+ (R08549, EC 1.2.1.105). Catalysed by 2-oxoglutarate dehydrogenase E1 component: FGM00_14575; dihydrolipoyl dehydrogenase: lpdA; 2-oxoglutarate dehydrogenase E2 component (dihydrolipoamide succinyltransferase): FGM00_03775, odhB.
alpha-D-Glucose 6-phosphate <=> beta-D-Fructose 6-phosphate (R02740, EC 5.3.1.9). Catalysed by glucose-6-phosphate isomerase: FGM00_19150.
L-Serine => Ammonia + Pyruvate. L-Serine <=> Pyruvate + Ammonia (R00220, EC 4.3.1.17). Catalysed by L-serine dehydratase: FGM00_08790.
D-Gluconic acid => 6-Phospho-D-gluconate. ATP + D-Gluconic acid <=> ADP + 6-Phospho-D-gluconate (R01737, EC 2.7.1.12). Catalysed by gluconokinase: FGM00_07250, FGM00_09055.
D-Glucono-1,5-lactone => D-Gluconic acid. D-Glucono-1,5-lactone + H2O <=> D-Gluconic acid (R01519, EC 3.1.1.17). Catalysed by gluconolactonase: FGM00_04275.

[Modules complete in this genome]
Citrate cycle, first carbon oxidation, oxaloacetate => 2-oxoglutarate (M00010)
Citrate cycle, second carbon oxidation, 2-oxoglutarate => oxaloacetate (M00011)
Glycolysis, core module involving three-carbon compounds (M00002)
Pentose phosphate pathway (Pentose phosphate cycle) (M00004)
PRPP biosynthesis, ribose-5P => PRPP (M00005)
Pentose phosphate pathway, oxidative phase, glucose-6P => ribulose-5P (M00006)
Glycolysis (Embden-Meyerhof pathway), glucose => pyruvate (M00001)
Pentose phosphate pathway, non-oxidative phase, fructose-6P => ribose-5P (M00007)
Citrate cycle (TCA cycle, Krebs cycle) (M00009)
Glycine cleavage system (M00621)
Phosphate acetyltransferase-acetate kinase pathway, acetyl-CoA => acetate (M00579)
CAM (Crassulacean acid metabolism), dark (M00168)
Pyruvate oxidation, pyruvate => acetyl-CoA (M00307)
